AGORA2 Lactobacillus plantarum subsp plantarum NC8: Vitamin B6 metabolism
Organism: Lactobacillus plantarum subsp plantarum NC8
9 reactions and 13 genes.
Reactions are grouped by the subsystem they have in other AGORA2 strains.

1. Erythrose 4-phosphate dehydrogenase (E4PD), EC 1.2.1.72
   D-Erythrose 4-phosphate + Water + Nicotinamide adenine dinucleotide <-> 4-Phospho-D-erythronate + 2 proton + Nicotinamide adenine dinucleotide - reduced  (cytoplasm)
   Genes: 1036177.3.1284.peg
   MetaNetX MNXR1822

2. Erythronate 4-phosphate (4per) dehydrogenase (PERD), EC 1.1.1.290
   4-Phospho-D-erythronate + Nicotinamide adenine dinucleotide <-> proton + Nicotinamide adenine dinucleotide - reduced + 2-Oxo-3-hydroxy-4-phosphobutanoate  (cytoplasm)
   Genes: 1036177.3.2919_4.peg or 1036177.3.784_4.peg
   MetaNetX MNXR4160

3. O-Phospho-4-hydroxy-L-threonine:2-oxoglutarate aminotransferase (OHPBAT), EC 2.6.1.52
   L-glutamate + 2-Oxo-3-hydroxy-4-phosphobutanoate <-> 2-Oxoglutarate + O-Phospho-4-hydroxy-L-threonine  (cytoplasm)
   Genes: 1036177.3.785.peg
   MetaNetX MNXR32039

4. 4-Hydroxy-L-threonine synthase (4HTHRS), EC 4.2.3.1
   Water + O-Phospho-4-hydroxy-L-threonine -> 4-Hydroxy-L-threonine + hydrogenphosphate  (cytoplasm)
   Genes: NC8_RS14175 or WP_003642560.1
   MetaNetX MNXR239

5. Pyridoxamine Kinase (PYDAMK), EC 2.7.1.35
   ATP + Pyridoxamine -> ADP + proton + Pyridoxamine 5-phosphate  (cytoplasm)
   Genes: NC8_RS06595 or NC8_RS05345 or WP_003643869.1
   Rhea 25107; KEGG R02493; MetaNetX MNXR103357

6. Pyridoxamine 5-Phosphate Oxidase (PYAM5POr), EC 1.4.3.5
   Water + O2 + Pyridoxamine 5-phosphate -> Hydrogen peroxide + Ammonium + Pyridoxal 5-phosphate  (cytoplasm)
   Genes: NC8_RS02045 or C7M33_RS06700 [WP_003641701.1] or C7M33_RS06425 [WP_003641653.1]
   MetaNetX MNXR84084

7. Pyridoxal Kinase (PYDXK), EC 2.7.1.35
   ATP + Pyridoxal -> ADP + proton + Pyridoxal 5-phosphate  (cytoplasm)
   Genes: 1036177.3.1352_11.peg
   Rhea 10227; KEGG R00174; MetaNetX MNXR103361

8. Pyridoxine Kinase (PYDXNK), EC 2.7.1.35
   ATP + Pyridoxine -> ADP + proton + Pyridoxine 5-phosphate  (cytoplasm)
   Genes: NC8_RS06595 or WP_003643869.1 or NC8_RS05345
   Rhea 25111; KEGG R01909; MetaNetX MNXR103362

9. pyridoxine 5-phosphate oxidase (anaerboic (PDX5PO2), EC 1.4.3.5
   Nicotinamide adenine dinucleotide + Pyridoxine 5-phosphate -> proton + Nicotinamide adenine dinucleotide - reduced + Pyridoxal 5-phosphate  (cytoplasm)